# Nitrogen cycle - Vibrio tarriae
KEGG pathway vti01310
Organism: Vibrio tarriae (Prokaryotes > Bacteria > other Gammaproteobacteria > Vibrio)
Derived from the reference map by orthology, which does not show that the pathway is active here.
Only part of this genome's gene assignments is listed here.
Class: Pathway map

## Dissimilatory nitrate reduction, nitrate => ammonia (module M00530, partly present)
1) Nitrate => Nitrite. Nitrite + Acceptor + H2O <=> Nitrate + Reduced acceptor (R00798, EC 1.7.99.-). Catalysed by nitrate reductase / nitrite oxidoreductase, alpha subunit: CEQ48_05145; nitrate reductase / nitrite oxidoreductase, beta subunit: narH (CEQ48_05150); nitrate reductase gamma subunit: narI (CEQ48_05160); nitrate reductase (cytochrome): napA (CEQ48_04995); nitrate reductase (cytochrome), electron transfer subunit: CEQ48_04990. Alternatively: Nitrate + Hydroquinone <=> Nitrite + Quinone + H2O (R09497, EC 1.7.5.1). Catalysed by nitrate reductase / nitrite oxidoreductase, alpha subunit: CEQ48_05145; nitrate reductase / nitrite oxidoreductase, beta subunit: narH; nitrate reductase gamma subunit: narI. Alternatively: 2 Ferrocytochrome + Nitrate <=> 2 Ferricytochrome + Nitrite + H2O (R03071, EC 1.9.6.1). Catalysed by nitrate reductase (cytochrome): napA.
2) Nitrite => Ammonia. Ammonia + 2 H2O + 6 Ferricytochrome c <=> Nitrite + 6 Ferrocytochrome c + 6 H+ (R05712, EC 1.7.2.2). Catalysed by nitrite reductase (cytochrome c-552): nrfA (CEQ48_12480).
